Glycolysis / Gluconeogenesis in an organism or community that the file does not name
Subsystem of GCF_009874145.1 (pascalaldo/bigg_models_data), a genome-scale metabolic model of an organism or community that the file does not name. It holds 25 reactions and 39 genes.
The model file names no subsystems; reactions are grouped by the subsystem or pathway that their identifiers have in BiGG, VMH, KEGG or MetaCyc, so a group may be only a fragment of its pathway.

1. 6-phospho-beta-glucosidase, EC 3.2.1.86
   H2O + Salicin 6-phosphate <-> 2-(Hydroxymethyl)phenol + D-Glucose 6-phosphate  (cytosol)
   Genes: CLOINNGCF_009874145_13745

2. Glucose-6-phosphate phosphatase, EC 3.1.3.58, 3.1.3.9
   D-Glucose 6-phosphate + H2O -> D-Glucose + Phosphate  (cytosol)
   Genes: CLOINNGCF_009874145_01225 or CLOINNGCF_009874145_09940 or CLOINNGCF_009874145_11515 or CLOINNGCF_009874145_14810

3. Aldose 1-epimerase (glucose)
   D-Glucose (glc__bD_c) <-> D-Glucose (glc__D_c)  (cytosol)
   Genes: CLOINNGCF_009874145_10710

4. GalMr_2
   Alpha D-glucose <-> D-Glucose  (cytosol)
   Genes: CLOINNGCF_009874145_04425

5. Hexokinase (D-glucose:ATP), EC 2.7.1.1, 2.7.1.2
   ATP + D-Glucose -> ADP + D-Glucose 6-phosphate + H+  (cytosol)
   Genes: CLOINNGCF_009874145_11435 or CLOINNGCF_009874145_14875

6. Glucose-6-phosphate isomerase, EC 5.3.1.9
   D-Glucose 6-phosphate <-> D-Fructose 6-phosphate  (cytosol)
   Genes: CLOINNGCF_009874145_11205 or CLOINNGCF_009874145_12555

7. Glucose 6 phosphate isomerase, EC 5.3.1.9
   Beta D glucose 6 phosphate <-> D-Fructose 6-phosphate  (cytosol)
   Genes: CLOINNGCF_009874145_11205

8. Phosphofructokinase, EC 2.7.1.11
   ATP + D-Fructose 6-phosphate -> ADP + D-Fructose 1,6-bisphosphate + H+  (cytosol)
   Genes: CLOINNGCF_009874145_08505 or CLOINNGCF_009874145_14940

9. Fructose-bisphosphate aldolase, EC 4.1.2.13
   D-Fructose 1,6-bisphosphate <-> Dihydroxyacetone phosphate + Glyceraldehyde 3-phosphate  (cytosol)
   Genes: CLOINNGCF_009874145_00360 or CLOINNGCF_009874145_01720 or CLOINNGCF_009874145_01880 or CLOINNGCF_009874145_06295 or CLOINNGCF_009874145_07775 or CLOINNGCF_009874145_13615 or CLOINNGCF_009874145_14990 or CLOINNGCF_009874145_15155

10. Triose-phosphate isomerase, EC 5.3.1.1
   Dihydroxyacetone phosphate <-> Glyceraldehyde 3-phosphate  (cytosol)
   Genes: CLOINNGCF_009874145_02090 or CLOINNGCF_009874145_02095

11. Glyceraldehyde-3-phosphate dehydrogenase, EC 1.2.1.12, 1.2.1.59
   Glyceraldehyde 3-phosphate + NAD+ + Phosphate <-> 3-Phospho-D-glyceroyl phosphate + H+ + NADH  (cytosol)
   Genes: CLOINNGCF_009874145_21910

12. Glyceraldehyde-3-phosphate dehydrogenase (NAD(P)+) (phosphorylating), EC 1.2.1.13, 1.2.1.59
   3-Phospho-D-glyceroyl phosphate + H+ + NADPH -> Glyceraldehyde 3-phosphate + NADP+ + Phosphate  (cytosol)
   Genes: CLOINNGCF_009874145_21910

13. Phosphoglycerate kinase, EC 2.7.2.3
   3-Phospho-D-glycerate + ATP <-> 3-Phospho-D-glyceroyl phosphate + ADP  (cytosol)
   Genes: CLOINNGCF_009874145_02095

14. Fructose-bisphosphatase, EC 3.1.3.11
   D-Fructose 1,6-bisphosphate + H2O -> D-Fructose 6-phosphate + Phosphate  (cytosol)
   Genes: CLOINNGCF_009874145_04450

15. Glucose-6-phosphateisomerase,glycosome
   Alpha-D-glucose 6 phosphate <-> D-Fructose 6-phosphate  (cytosol)
   Genes: CLOINNGCF_009874145_11205

16. Enolase, EC 4.2.1.11
   D-Glycerate 2-phosphate <-> H2O + Phosphoenolpyruvate  (cytosol)
   Genes: CLOINNGCF_009874145_21850

17. Pyruvate kinase, EC 2.7.1.40
   ADP + H+ + Phosphoenolpyruvate -> ATP + Pyruvate  (cytosol)
   Genes: CLOINNGCF_009874145_14935 or CLOINNGCF_009874145_15675

18. L-lactate dehydrogenase, EC 1.1.1.27
   L-Lactate + NAD+ <-> H+ + NADH + Pyruvate  (cytosol)
   Genes: CLOINNGCF_009874145_20375

19. Pyruvate-ferredoxin oxidoreductase, EC 1.2.7.1, 1.2.7.11
   CoA + 2 Oxidized ferredoxin + Pyruvate -> Acetyl-CoA + CO2 + 2 Reduced ferredoxin + H+  (cytosol)
   Genes: CLOINNGCF_009874145_04555

20. Glucose-1-phosphatase, EC 3.1.3.10
   D-Glucose 1-phosphate + H2O -> D-Glucose + Phosphate  (cytosol)
   Genes: CLOINNGCF_009874145_04230 or CLOINNGCF_009874145_04450 or CLOINNGCF_009874145_09940

21. Glucose-1-phosphate adenylyltransferase, EC 2.7.7.27
   ATP + D-Glucose 1-phosphate + H+ -> ADPglucose + Diphosphate  (cytosol)
   Genes: CLOINNGCF_009874145_07645 or CLOINNGCF_009874145_07650 or CLOINNGCF_009874145_21215 or (CLOINNGCF_009874145_07645 and CLOINNGCF_009874145_07650)

22. Glucokinase/hexokinase (glc-A)
   ATP + Alpha D-glucose -> ADP + Alpha-D-glucose 6 phosphate + H+  (cytosol)
   Genes: CLOINNGCF_009874145_11435

23. Phosphoglycerate mutase, EC 5.4.2.1, 5.4.2.11, 5.4.2.12
   D-Glycerate 2-phosphate <-> 3-Phospho-D-glycerate  (cytosol)
   Genes: CLOINNGCF_009874145_05990 or CLOINNGCF_009874145_06505 or CLOINNGCF_009874145_11395 or CLOINNGCF_009874145_15105

24. 1,4-alpha-glucan branching enzyme (glycogen -> bglycogen), EC 2.4.1.18
   Glycogen C6H10O5 -> Branching glycogen  (cytosol)
   Genes: CLOINNGCF_009874145_12115

25. Glycogen debranching enzyme (bglycogen -> glycogen), EC 2.4.1.18
   Branching glycogen -> Glycogen C6H10O5  (cytosol)